phytyl diphosphate biosynthesis in an organism or community that the file does not name
Subsystem of seed_model_SEED_model (FarukEfe/McMasterU-iGEM-2025-Modelling), a genome-scale metabolic model of an organism or community that the file does not name. It holds 3 reactions.
The model file names no subsystems; reactions are grouped by the subsystem or pathway that their identifiers have in BiGG, VMH, KEGG or MetaCyc, so a group may be only a fragment of its pathway.

reaction | equation | compartment | EC | gene rule | PMID
rxn14142_d0: dihydrogeranylgeranyl-diphosphate:NADP+ oxidoreductase | NADPH + H+ + Geranylgeranyl diphosphate → NADP + Dihydrogeranylgeranyl diphosphate | stroma_0 | 1.3.1.- | unknown gene | -
rxn14094_d0: tetrahydrogeranylgeranyl-diphosphate:NADP+ oxidoreductase | NADPH + H+ + Dihydrogeranylgeranyl diphosphate → NADP + Tetrahydrogeranylgeranyl diphosphate | stroma_0 | 1.3.1.- | unknown gene | -
rxn14261_d0: phytyl-diphosphate:NADP+ oxidoreductase | NADPH + H+ + Tetrahydrogeranylgeranyl diphosphate → NADP + Phytyl diphosphate | stroma_0 | 1.3.1.- | unknown gene | -